One subsystem of filtered-Reactions.tbl (DriesClose/Validation-PaRMMoSaHN), a genome-scale metabolic model of an organism or community that the file does not name: 6 reactions and 4 genes.

1. Acetyl-CoA carbon-dioxide ligase, EC 2.1.3.15
   Acetyl-CoA + carboxybiotin -> Malonyl-CoA + BIOT  (cytosol)
   Genes: BCPNCO_18215

2. Biotin:CoA ligase (AMP-forming), EC 6.3.4.15
   ATP + BIOT -> PPi + Biotinyl-5-AMP  (cytosol)
   Genes: BCPNCO_01195

3. Biotinyl-5'-AMP:apo-[carboxylase] ligase (AMP-forming), EC 6.3.4.15
   Biotinyl-5-AMP + Apo-[carboxylase] -> H+ + AMP + Holo-[carboxylase]  (cytosol)
   Genes: BCPNCO_01195

4. biotin-carboxyl-carrier-protein:carbon-dioxide ligase (ADP-forming), EC 6.3.4.14
   ATP + H2CO3 + Holo-[carboxylase] -> Phosphate + H+ + ADP + Carboxybiotin-carboxyl-carrier protein  (cytosol)
   Genes: BCPNCO_13535 or BCPNCO_18220

5. Acetyl-CoA:carbon-dioxide ligase (ADP-forming), EC 2.1.3.15
   Acetyl-CoA + Carboxybiotin-carboxyl-carrier protein -> Malonyl-CoA + Holo-[carboxylase]  (cytosol)
   Genes: BCPNCO_18215

6. Biotin:apo-[acetyl-CoA:carbondioxide ligase (ADP-forming)] ligase (AMP-forming), EC 6.3.4.15
   ATP + BIOT + Apo-[acetyl-CoA carboxylase] -> PPi + H+ + AMP + Holo-[acetyl-CoA carboxylase]  (cytosol)
   Genes: BCPNCO_01195

Genes: BCPNCO_01195, BCPNCO_18215, BCPNCO_13535, BCPNCO_18220

Subsystem: biotin-carboxyl carrier protein assembly